One subsystem of Carnobacterium_maltaromaticum_A42_bc86__testmultiplegenomes.RAST.fbamodel (TheMEMOLab/SalmonMicrobialGenomeAtlas_SMGA), a genome-scale metabolic model of Carnobacterium maltaromaticum: 5 reactions and 9 genes.
The model file names no subsystems; reactions are grouped by the subsystem or pathway that their identifiers have in BiGG, VMH, KEGG or MetaCyc, so a group may be only a fragment of its pathway.

- H2O + Cys-Gly <-> Glycine + L-Cysteine in the cytosol_0. L cysteinylglycine dipeptidase (EC 3.4.11.1, 3.4.11.2, 3.4.11.23), encoded by (Carnobacterium_maltaromaticum_A42_bc86__testmultiplegenomes.RAST.CDS.1023 or Carnobacterium_maltaromaticum_A42_bc86__testmultiplegenomes.RAST.CDS.3149) or Carnobacterium_maltaromaticum_A42_bc86__testmultiplegenomes.RAST.CDS.2717.
- ATP + Glycine + gamma-Glutamylcysteine -> ADP + Phosphate + GSH + H+ in the cytosol_0. gamma-L-Glutamyl-L-cysteine:glycine ligase (ADP-forming) (EC 6.3.2.3), encoded by Carnobacterium_maltaromaticum_A42_bc86__testmultiplegenomes.RAST.CDS.1676 or Carnobacterium_maltaromaticum_A42_bc86__testmultiplegenomes.RAST.CDS.1675.
- H2O2 + 2 GSH -> 2 H2O + Oxidized glutathione in the cytosol_0. Glutathione:hydrogen-peroxide oxidoreductase (EC 1.11.1.9), encoded by Carnobacterium_maltaromaticum_A42_bc86__testmultiplegenomes.RAST.CDS.4399.
- NADP + 2 GSH <-> NADPH + H+ + Oxidized glutathione in the cytosol_0. glutathione:NADP+ oxidoreductase (EC 1.6.4.2, 1.8.1.7), encoded by Carnobacterium_maltaromaticum_A42_bc86__testmultiplegenomes.RAST.CDS.3496 or Carnobacterium_maltaromaticum_A42_bc86__testmultiplegenomes.RAST.CDS.3495 or Carnobacterium_maltaromaticum_A42_bc86__testmultiplegenomes.RAST.CDS.3493.
- ATP + L-Glutamate + L-Cysteine -> ADP + Phosphate + H+ + gamma-Glutamylcysteine in the cytosol_0. L-Glutamate:L-cysteine gamma-ligase (ADP-forming) (EC 6.3.2.2), encoded by Carnobacterium_maltaromaticum_A42_bc86__testmultiplegenomes.RAST.CDS.1675 or Carnobacterium_maltaromaticum_A42_bc86__testmultiplegenomes.RAST.CDS.1676.

Subsystem: Glutathione metabolism